Cysteine and methionine metabolism in Streptococcus salivarius
Subsystem of 1304.0 (lanl/friendlyNets), a genome-scale metabolic model of Streptococcus salivarius. It holds 20 reactions and 16 genes.
The model file names no subsystems; reactions are grouped by the subsystem or pathway that their identifiers have in BiGG, VMH, KEGG or MetaCyc, so a group may be only a fragment of its pathway.

1. acetyl-CoA:L-serine O-acetyltransferase (rxn00423_c0), EC 2.3.1.30
   Acetyl-CoA + L-Serine => CoA + O-Acetyl-L-serine  (cytosol)
   Genes: WP_002886354.1

2. O3-acetyl-L-serine:hydrogen-sulfide 2-amino-2-carboxyethyltransferase (rxn00649_c0), EC 2.5.1.47, 2.5.1.65
   H2S + O-Acetyl-L-serine => Acetate + L-Cysteine  (cytosol)
   Genes: WP_002883742.1

3. O-Acetyl-L-homoserine succinate-lyase (adding cysteine) (rxn02302_c0), EC 2.5.1.48
   L-Cysteine + O-Acetyl-L-homoserine <=> Acetate + H+ + Cystathionine  (cytosol)
   Genes: WP_038675324.1

4. RXN-721 (rxn28338_c0)
   L-Cysteine + O-Acetyl-L-homoserine <=> (2R)-2-azaniumyl-4-{[(2R)-2-azaniumyl-2-carboxylatoethyl]sulfanyl}butanoate + Acetate + H+  (cytosol)
   Genes: WP_038675324.1

5. O-Succinyl-L-homoserine succinate-lyase (adding cysteine) (rxn15395_c0), EC 2.5.1.48, 4.2.99.9
   L-Cysteine + O-Succinyl-L-homoserine <=> Succinate + H+ + (2R)-2-azaniumyl-4-{[(2R)-2-azaniumyl-2-carboxylatoethyl]sulfanyl}butanoate  (cytosol)
   Genes: WP_038675324.1 or WP_002884918.1

6. L-Cysteine:2-oxoglutarate aminotransferase (rxn00647_c0), EC 2.6.1.1, 2.6.1.3
   2-Oxoglutarate + L-Cysteine <=> Mercaptopyruvate + L-Glutamate  (cytosol)
   Genes: WP_038676550.1 or WP_013990479.1

7. 2-keto-4-methylthiobutyrate transamination (rxn05108_c0), EC 2.6.1.5, 2.6.1.57
   4-methylthio 2-oxobutyrate + L-Glutamate <=> 2-Oxoglutarate + L-Methionine  (cytosol)
   Genes: WP_038675446.1

8. 5-Methyltetrahydropteroyltri-L-glutamate:L-homocysteine S-methyltransferase (rxn03052_c0), EC 2.1.1.14
   Homocysteine + 5-Methyltetrahydropteroyltri-L-glutamate <=> L-Methionine + Tetrahydropteroyltri-L-glutamate  (cytosol)
   Genes: WP_038676117.1 or WP_022496170.1 or WP_038676172.1

9. ATP:L-methionine S-adenosyltransferase (rxn00126_c0), EC 2.5.1.6
   H2O + ATP + L-Methionine => Phosphate + PPi + S-Adenosyl-L-methionine + H+  (cytosol)
   Genes: WP_014634398.1

10. S-Adenosyl-L-methionine:L-homocysteine S-methyltransferase (rxn00452_c0), EC 2.1.1.10
   S-Adenosyl-L-methionine + Homocysteine => L-Methionine + S-Adenosyl-homocysteine + H+  (cytosol)
   Genes: WP_038675557.1

11. S-Adenosyl-L-homocysteine homocysteinylribohydrolase (rxn00143_c0), EC 3.2.2.9
   H2O + S-Adenosyl-homocysteine <=> Adenine + S-Ribosylhomocysteine  (cytosol)
   Genes: WP_002886153.1

12. Methylthioadenosine methylthioribohydrolase (rxn01021_c0), EC 3.2.2.16, 3.2.2.9
   5-Methylthioadenosine + H2O <=> Adenine + 5-Methylthio-D-ribose  (cytosol)
   Genes: WP_002886153.1 and WP_002886153.1

13. S-Adenosyl-L-homocysteine hydrolase (rxn00141_c0), EC 3.3.1.1
   H2O + S-Adenosyl-homocysteine => Homocysteine + Adenosine  (cytosol)

14. 5-Methyltetrahydrofolate:L-homocysteine S-methyltransferase (rxn00693_c0), EC 2.1.1.13
   Homocysteine + 5-Methyltetrahydrofolate => L-Methionine + Tetrahydrofolate  (cytosol)

15. L-methionine:oxidized-thioredoxin S-oxidoreductase (rxn06077_c0), EC 1.8.4.13, 1.8.4.14
   H2O + L-Methionine + trdox <=> L-Methionine S-oxide + trdrd  (cytosol)
   Genes: WP_038675864.1 or WP_038676293.1

16. O-acetyl-L-homoserine acetate-lyase (L-homocysteine forming) (rxn06078_c0)
   O-Acetyl-L-homoserine + H2S2O3 + trdrd => Acetate + H+ + Sulfite + Homocysteine + trdox  (cytosol)
   Genes: WP_002884918.1

17. O-acetyl-L-homoserine:hydrogen sulfide S-(3-amino-3-carboxypropyl)transferase (rxn00952_c0), EC 2.5.1.49, 4.2.99.10
   H2S + O-Acetyl-L-homoserine => Acetate + Homocysteine  (cytosol)
   Genes: WP_002884918.1

18. Succinyl-CoA:L-homoserine O-succinyltransferase (rxn01304_c0), EC 2.3.1.46
   Succinyl-CoA + L-Homoserine => CoA + O-Succinyl-L-homoserine  (cytosol)
   Genes: WP_038675823.1

19. O4-succinyl-L-homoserine:hydrogen sulfide S-(3-amino-3-carboxypropyl)transferase (rxn05957_c0), EC 2.5.1.-, 2.5.1.48
   O-Succinyl-L-homoserine + H2S => Succinate + Homocysteine  (cytosol)
   Genes: WP_038675324.1 or WP_002884918.1

20. O-Succinyl-L-homoserine succinate-lyase (deaminating; 2-oxobutanoate-forming) (rxn00740_c0), EC 2.5.1.48, 4.3.1.-
   H2O + O-Succinyl-L-homoserine => NH3 + Succinate + H+ + 2-Oxobutyrate  (cytosol)
   Genes: WP_038675324.1